Pathway: Sulfur cycle - Pseudomonas donghuensis
KEGG pathway pdw01320
Organism: Pseudomonas donghuensis (Prokaryotes > Bacteria > other Gammaproteobacteria > Pseudomonas)
The steps and any description are KEGG's general ones. This genome's genes are matched to them by orthology.
Class: Pathway map

Sulfur is one of the six most common chemical elements CHNOPS that constitute living organisms. This map shows a biogeochemical cycle of sulfur compounds and how different microorganisms are responsible for chemical transformations under different environments including atmospheric, hydrospheric and lithospheric environments. Details of chemical reactions and responsible enzymes are shown in map00920 for Sulfur metabolism. Here chemical transformations are represented by KEGG modules, including sulfur reduction from elemental sulfur to hydrogen sulfide by sulfur-reducing bacteria and archaea, sulfide oxidation from hydrogen sulfide to elemental sulfur by sulfur-oxidizing phototrophs, sulfur oxidataion from thiosulfate to sulfate by sulfur-oxidizing chemotrophs, dissimilatory sulfate reduction by sulfate-reducing bacteria and archaea, and assimilatory sulfate reduction by both prokaryotes and eukaryotes excluding animals.

## Assimilatory sulfate reduction, sulfate => H2S (module M00176, complete in this genome)
1) Sulfate => Adenylyl sulfate. ATP + Sulfate <=> Diphosphate + Adenylyl sulfate (R00529, EC 2.7.7.4). Catalysed by bifunctional enzyme CysN/CysC: cysN (BV82_4668); sulfate adenylyltransferase subunit 2: cysD (BV82_4669).
2) Adenylyl sulfate => 3'-Phosphoadenylyl sulfate. ATP + Adenylyl sulfate <=> ADP + 3'-Phosphoadenylyl sulfate (R00509, EC 2.7.1.25). Catalysed by bifunctional enzyme CysN/CysC: cysN.
3) 3'-Phosphoadenylyl sulfate => Sulfite. Thioredoxin + 3'-Phosphoadenylyl sulfate <=> Thioredoxin disulfide + Sulfite + Adenosine 3',5'-bisphosphate (R02021, EC 1.8.4.8). Catalysed by phosphoadenosine phosphosulfate reductase: BV82_3818.
4) Sulfite => Hydrogen sulfide. Hydrogen sulfide + 3 NADP+ + 3 H2O <=> Sulfite + 3 NADPH + 3 H+ (R00858, EC 1.8.1.2). Catalysed by sulfite reductase (NADPH) flavoprotein alpha-component: BV82_0271, BV82_4249; sulfite reductase (NADPH) hemoprotein beta-component: BV82_2095, BV82_3341.

## Further reactions
* Thiosulfate => Tetrathionate. 2 Thiosulfate + 2 Ferricytochrome c <=> Tetrathionate + 2 Ferrocytochrome c (R00029, EC 1.8.2.2). Catalysed by thiosulfate dehydrogenase: BV82_1471, BV82_4393.
* Hydrogen sulfide => L-Cysteine. O-Acetyl-L-serine + Hydrogen sulfide <=> L-Cysteine + Acetate (R00897, EC 2.5.1.47). Catalysed by cysteine synthase: cysK (BV82_0695), BV82_4374.

## Modules complete in this genome
* Cysteine biosynthesis, serine => cysteine (M00021)
* Assimilatory sulfate reduction, sulfate => H2S (M00176)
